Terpenoid backbone biosynthesis in Sneathia sanguinegens
Subsystem of 40543.27 (emmamglass/ProbioticsAndWomensHealth), a genome-scale metabolic model of Sneathia sanguinegens. It holds 10 reactions and 7 genes.
The model file names no subsystems; reactions are grouped by the subsystem or pathway that their identifiers have in BiGG, VMH, KEGG or MetaCyc, so a group may be only a fragment of its pathway.
Identifiers like tfr:BR63_04245 are KEGG genes, often of other species, which seem to stand in for this genome's matching genes.

- 1-Hydroxy-2-methyl-2-butenyl 4-diphosphate + NADH + H+ → DMAPP + H2O + NAD in the cytosol. (E)-4-hydroxy-3-methylbut-2-en-1-yl diphosphate reductase (EC 1.17.1.2), encoded by tfr:BR63_04245.
- Isopentenyldiphosphate ⇌ DMAPP in the cytosol. Isopentenylpyrophosphate Isomerase (EC 5.3.3.2), encoded by sns:VC03_01150.
- Isopentenyldiphosphate + DMAPP → PPi + H+ + Geranyldiphosphate in the cytosol. (2E,6E)-farnesyl diphosphate synthetase (EC 2.5.1.1), encoded by sns:VC03_03190.
- Geranyldiphosphate + Isopentenyldiphosphate → Farnesyldiphosphate + PPi + H+ in the cytosol. (2E,6E)-farnesyl diphosphate synthase (EC 2.5.1.10), encoded by sns:VC03_03190.
- Isopentenyldiphosphate + Farnesyldiphosphate → Geranylgeranyl diphosphate + PPi + H+ in the cytosol. Trans,Trans-Farnesyl-Diphosphate:Isopentenyl-Diphosphate Farnesyltranstransferase (EC 2.5.1.29), encoded by sns:VC03_03190.
- NADPH + H+ + 1-Hydroxy-2-methyl-2-butenyl 4-diphosphate → NADP + Isopentenyldiphosphate + H2O in the cytosol. (E)-4-hydroxy-3-methylbut-2-en-1-yl diphosphate reductase (EC 1.17.1.2), encoded by tfr:BR63_04245.
- trans,trans,cis-Geranylgeranyl diphosphate + 7 Isopentenyldiphosphate → Bactoprenyl diphosphate + 7 PPi + 7 H+ in the cytosol. Di-Trans,Poly-Cis-Decaprenyl-Diphosphate:Isopentenyl-Diphosphate (EC 2.5.1.31), encoded by sns:VC03_02630.
- Mevalonic acid + 2 NAD + CoA ⇌ HMG-CoA + 2 NADH + 2 H+ in the cytosol. Hydroxymethylglutaryl-Coa Reductase (EC 1.1.1.88), encoded by sns:VC03_01130.
- 5-phosphomevalonate + ATP + H+ ⇌ 5-diphosphomevalonate + ADP in the cytosol. Atp:(R)-5-Phosphomevalonate Phosphotransferase (EC 2.7.4.2), encoded by sns:VC03_01145.
- 5-diphosphomevalonate + ATP → Isopentenyldiphosphate + ADP + Phosphate + CO2 in the cytosol. Atp:(R)-5-Diphosphomevalonate Carboxy-Lyase (Adding Atp; Isopentenyl-Diphosphate-Forming) (EC 4.1.1.33), encoded by sns:VC03_01140.

Genes: tfr:BR63_04245, sns:VC03_01150, sns:VC03_01130, sns:VC03_03190, sns:VC03_01145, sns:VC03_02630, sns:VC03_01140